Reactions with no subsystem in Lactiplantibacillus plantarum (part 1 of 2)
Subsystem of Lactobacillus plantarum strain Nizo2263 (Tjmoutinho/Lactobacillus), a genome-scale metabolic model of Lactiplantibacillus plantarum. It holds 289 reactions and 248 genes.

- H2O + N-Acyl-L-aspartate <-> L-Aspartate + Carboxylic acid in the cytosol. N-Acyl-L-aspartate amidohydrolase (EC 3.5.1.15), encoded by 1590_._237_._peg_._2846.
- H2O + gly-asp-L <-> Glycine + L-Aspartate in the cytosol. aminopeptidase (EC 3.4.13.18), encoded by 1590_._237_._peg_._1776 or 1590_._237_._peg_._2440.
- H2O + Gly-Phe <-> Glycine + L-Phenylalanine in the cytosol. Gly-Phe aminopeptidase (EC 3.4.11.2), encoded by 1590_._237_._peg_._1776 or 1590_._237_._peg_._2440.
- H2O + L-alanylglycine <-> Glycine + L-Alanine in the cytosol. aminopeptidase (EC 3.4.13.18), encoded by 1590_._237_._peg_._1776 or 1590_._237_._peg_._2440.
- H2O + Gly-Tyr <-> Glycine + L-Tyrosine in the cytosol. Gly-Try aminopeptidase (EC 3.4.11.2), encoded by 1590_._237_._peg_._1776 or 1590_._237_._peg_._2440.
- H2O + Gly-Gln <-> Glycine + L-Glutamine in the cytosol. aminopeptidase (EC 3.4.13.18), encoded by 1590_._237_._peg_._1776 or 1590_._237_._peg_._2440.
- H2O + Gly-Cys <-> Glycine + L-Cysteine in the cytosol. Gly-Cys aminopeptidase (EC 3.4.11.2), encoded by 1590_._237_._peg_._1776 or 1590_._237_._peg_._2440.
- H2O + gly-glu-L <-> L-Glutamate + Glycine in the cytosol. methionyl aminopeptidase, encoded by 1590_._237_._peg_._1776 or 1590_._237_._peg_._2440.
- ATP + L-Glutamate + 10-Formyltetrahydrofolate -> ADP + Phosphate + H+ + 10-Formyl-THF-L-glutamate in the cytosol. 10-Formyltetrahydrofolate:L-glutamate ligase (ADP-forming) (EC 6.3.2.12, 6.3.2.17), encoded by (1590_._237_._peg_._1508 or 1590_._237_._peg_._772) and (1590_._237_._peg_._1508 or 1590_._237_._peg_._772).
- H2O + ala-L-glu-L <-> L-Glutamate + L-Alanine in the cytosol. methionyl aminopeptidase, encoded by 1590_._237_._peg_._1776 or 1590_._237_._peg_._2440.
- 2-Oxoglutarate + 4-Hydroxy-L-glutamate <-> L-Glutamate + 4-Hydroxy-2-oxoglutarate in the cytosol. 4-Hydroxy-L-glutamate:2-oxoglutarate aminotransferase (EC 2.6.1.23), encoded by 1590_._237_._peg_._1995 or 1590_._237_._peg_._2572 or 1590_._237_._peg_._2792 or 1590_._237_._peg_._2793 or 1590_._237_._peg_._2994 or 1590_._237_._peg_._2996 or 1590_._237_._peg_._3094.
- ATP + L-Glutamate + H+ <-> ADP + L-Glutamyl 1-phosphate in the cytosol. ATP:L-glutamate 1-phosphotransferase (EC 2.7.2.13), encoded by 1590_._237_._peg_._2067.
- 41.2914 ATP + 0.00793966 NAD + 0.00793966 NADP + 0.00793966 CoA + 0.00793966 FAD + 0.00793966 Pyridoxal phosphate + 0.00793966 S-Adenosyl-L-methionine + 0.261005 L-Glutamate + 0.00793966 Heme + 0.00793966 Mn2+ + 0.409331 Glycine + 0.00793966 Zn2+ + 0.267561 L-Alanine + 0.0424026 GTP + 0.323695 L-Lysine + 0.148326 L-Aspartate + 0.00793966 GSH + 0.00793966 Sulfate + 0.193398 L-Arginine + 0.0261242 CTP + 0.261005 L-Glutamine + 0.216753 L-Serine + 0.00793966 TPP + 0.00793966 Cu2+ + 0.113498 L-Methionine + 0.0282247 UTP + 0.00793966 Ca2+ + 0.0544956 L-Tryptophan + 0.176189 L-Phenylalanine + 41.257 H+ + 0.11104 L-Tyrosine + 0.056954 L-Cysteine + 0.00793966 Tetrahydrofolate + 0.00793966 Cl- + 0.34746 L-Leucine + 0.0149236 dATP + 0.00793966 Putrescine + 0.0819482 L-Histidine + 0.161028 L-Proline + 0.148326 L-Asparagine + 0.00793966 Co2+ + 0.307716 L-Valine + 0.186842 L-Threonine + 0.00793966 Calomide + 0.00793966 10-Formyltetrahydrofolate + 0.00793966 K+ + 0.00793966 Riboflavin + 0.0119513 dGTP + 0.00793966 Mg + 0.00793966 Spermidine + 0.270429 L-Isoleucine + 0.00793966 5-Methyltetrahydrofolate + 0.0119513 dCTP + 0.0149236 TTP + 0.00793966 Siroheme + 0.00180606 Bactoprenyl diphosphate + 0.00793966 Fe2+ + 0.00793966 fe3 + 0.00180606 tcam + 0.00793966 ACP + 0.00793966 2-Demethylmenaquinone 8 + 0.00793966 Menaquinone 8 + 0.00858713 phosphatidylethanolamine dioctadecanoyl + 0.00858713 Phosphatidylglycerol dioctadecanoyl + 0.00793966 Ubiquinone-8 + 0.00180606 Peptidoglycan polymer (n subunits) + 0.00180606 glycerol teichoic acid (n=45), linked, unsubstituted + 0.00180606 glycerol teichoic acid (n=45), linked, D-ala substituted + 0.00180606 glycerol teichoic acid (n=45), linked, glucose substituted + 0.00858713 Diisoheptadecanoylphosphatidylethanolamine + 0.00858713 Dianteisoheptadecanoylphosphatidylethanolamine + 0.00858713 Diisoheptadecanoylphosphatidylglycerol + 0.00858713 Dianteisoheptadecanoylphosphatidylglycerol + 0.00180606 Stearoyllipoteichoic acid (n=24), linked, unsubstituted + 0.00180606 Isoheptadecanoyllipoteichoic acid (n=24), linked, unsubstituted + 0.00180606 Anteisoheptadecanoyllipoteichoic acid (n=24), linked, unsubstituted + 0.00180606 Stearoyllipoteichoic acid (n=24), linked, glucose substituted + 0.00180606 Isoheptadecanoyllipoteichoic acid (n=24), linked, glucose substituted + 0.00180606 Anteisoheptadecanoyllipoteichoic acid (n=24), linked, glucose substituted + 0.00180606 Stearoyllipoteichoic acid (n=24), linked, N-acetyl-D-glucosamine + 0.00180606 Isoheptadecanoyllipoteichoic acid (n=24), linked, N-acetyl-D-glucosamine + 0.00180606 Anteisoheptadecanoyllipoteichoic acid (n=24), linked, N-acetyl-D-glucosamine + 0.00180606 Stearoyllipoteichoic acid (n=24), linked, D-alanine substituted + 0.00180606 Isoheptadecanoyllipoteichoic acid (n=24), linked, D-alanine substituted + 0.00180606 Anteisoheptadecanoyllipoteichoic acid (n=24), linked, D-alanine substituted + 0.00858713 Stearoylcardiolipin (B. subtilis) + 0.00858713 Isoheptadecanoylcardiolipin (B. subtilis) + 0.00858713 Anteisoheptadecanoylcardiolipin (B. subtilis) + Protein biosynthesis + DNA replication + RNA transcription -> 45.354 H2O + 41.257 ADP + 41.2491 Phosphate + 0.184896 PPi + 0.00793966 Dimethylbenzimidazole + 0.00793966 Cobinamide + Biomass + 0.00793966 apo-ACP + 0.00722423 Peptidoglycan polymer (n-1 subunits) in the cytosol. GramPositiveBiomass auto biomass, no gene assigned.
- Prenol-45n teichoic acid-glucose substituted + Peptidoglycan polymer (n-1 subunits) <-> H+ + Undecaprenylphosphate + glycerol teichoic acid (n=45), linked, glucose substituted in the cytosol. Teichoic acid (glucose substituted) export (EC 3.6.3.40), encoded by 1590_._237_._peg_._1698 and 1590_._237_._peg_._1699.
- Prenol-45n teichoic acid + Peptidoglycan polymer (n-1 subunits) <-> H+ + Undecaprenylphosphate + glycerol teichoic acid (n=45), linked, unsubstituted in the cytosol. Teichoic acid (unsubstituted) export (EC 3.6.3.40), encoded by 1590_._237_._peg_._1698 and 1590_._237_._peg_._1699.
- Prenol-45n teichoic acid-alanine substituted + Peptidoglycan polymer (n-1 subunits) <-> H+ + Undecaprenylphosphate + glycerol teichoic acid (n=45), linked, D-ala substituted in the cytosol. Teichoic acid (D-alanine substituted) export (EC 3.6.3.40), encoded by 1590_._237_._peg_._1698 and 1590_._237_._peg_._1699.
- Undecaprenyl-diphospho-N-acetylmuramoyl--N-acetylglucosamine-L-ala-D-glu-meso-2-6-diaminopimeloyl-D-ala-D-ala + Peptidoglycan polymer (n-1 subunits) <-> Bactoprenyl diphosphate + Peptidoglycan polymer (n subunits) in the cytosol. Peptidoglycan subunit synthesis, encoded by 1590_._237_._peg_._2583 or 1590_._237_._peg_._2999.
- H2O + ala-L-Thr-L <-> L-Alanine + L-Threonine in the cytosol. methionyl aminopeptidase, encoded by 1590_._237_._peg_._1776 or 1590_._237_._peg_._2440.
- H2O + Ala-Gln <-> L-Alanine + L-Glutamine in the cytosol. aminopeptidase (EC 3.4.13.18), encoded by 1590_._237_._peg_._1776 or 1590_._237_._peg_._2440.
- H2O + ala-L-asp-L <-> L-Alanine + L-Aspartate in the cytosol. aminopeptidase (EC 3.4.13.18), encoded by 1590_._237_._peg_._1776 or 1590_._237_._peg_._2440.
- H2O + Ala-His <-> L-Alanine + L-Histidine in the cytosol. aminopeptidase (EC 3.4.13.18), encoded by 1590_._237_._peg_._1776 or 1590_._237_._peg_._2440.
- H2O + H+ + met-L-ala-L <-> L-Alanine + L-Methionine in the cytosol. methionyl aminopeptidase, encoded by 1590_._237_._peg_._1776 or 1590_._237_._peg_._2440.
- H2O + Gly-Met <-> Glycine + L-Methionine in the cytosol. aminopeptidase (EC 3.4.13.18), encoded by 1590_._237_._peg_._1776 or 1590_._237_._peg_._2440.
- H2O + Gly-Leu <-> Glycine + L-Leucine in the cytosol. Gly-Leu aminopeptidase (EC 3.4.11.2), encoded by 1590_._237_._peg_._1776 or 1590_._237_._peg_._2440.
- H2O + Glycodeoxycholate <-> Glycine + Deoxycholate in the cytosol. Glycodeoxycholate amidohydrolase (EC 3.5.1.24), encoded by 1590_._237_._peg_._236.
- H2O + gly-asn-L <-> Glycine + L-Asparagine in the cytosol. methionyl aminopeptidase, encoded by 1590_._237_._peg_._1776 or 1590_._237_._peg_._2440.
- H2O + Taurodeoxycholate <-> Taurine + Deoxycholate in the cytosol. Taurodeoxycholate amidohydrolase (EC 3.5.1.24), encoded by 1590_._237_._peg_._236.
- H2O + 2 NAD + L-Histidinol <-> 2 NADH + 3 H+ + L-Histidine in the cytosol. L-Histidinol:NAD+ oxidoreductase (EC 1.1.1.23), encoded by 1590_._237_._peg_._2884.
- ATP + L-Tyrosine + L-Cysteine + 1-deoxy-D-xylulose5-phosphate -> H2O + CO2 + PPi + AMP + L-Alanine + 2 H+ + 4-Methyl-5--2-phosphoethyl-thiazole + 4-Hydroxy-benzylalcohol in the cytosol. thiazole phosphate synthesis, encoded by 1590_._237_._peg_._24.
- Succinate + H+ + Cystathionine <-> L-Cysteine + O-Succinyl-L-homoserine in the cytosol. O-Succinyl-L-homoserine succinate-lyase (adding cysteine) (EC 2.5.1.48), encoded by 1590_._237_._peg_._2830.
- H2O + O-Acylcarnitine <-> Carboxylic acid + H+ + Carnitine in the cytosol. O-Acylcarnitine acylhydrolase (EC 3.1.1.28), encoded by 1590_._237_._peg_._1476.
- H2O + Amide <-> NH3 + Carboxylic acid in the cytosol. rxn07056 (EC 3.5.1.1, 3.5.1.12, 3.5.1.19), encoded by 1590_._237_._peg_._1175 or 1590_._237_._peg_._1319 or 1590_._237_._peg_._2873 or 1590_._237_._peg_._704.
- 24 UDP-glucose + Palmitoyllipoteichoic acid (n=24), linked, unsubstituted <-> 24 UDP + Palmitoyllipoteichoic acid (n=24), linked, glucose substituted in the cytosol. palmitoyl-lipoteichoic acid synthesis (n=24), linked, glucose substituted (EC 2.4.1.52), encoded by 1590_._237_._peg_._1490 or 1590_._237_._peg_._2914 or 1590_._237_._peg_._2915 or 1590_._237_._peg_._2916.
- CoA + Myristoyl-ACP <-> Myristoyl-CoA + ACP in the cytosol. [Acyl-carrier-protein] acetyltransferase, encoded by 1590_._237_._peg_._2510.
- CoA + H+ + Octodecanoyl-ACP <-> strcoa + ACP in the cytosol. stearyl-ACP:[acyl-carrier-protein] transferase (EC 2.3.1.3), encoded by 1590_._237_._peg_._2510.
- CoA + 2 H+ + 13-methyl-tetra-decanoyl-ACP <-> fa3coa + ACP in the cytosol. 13-methyl-tetra-decanoyl-ACP:[acyl-carrier-protein] transferase (EC 2.3.1.0), encoded by 1590_._237_._peg_._2510.
- 2-Methylbutyryl-CoA + ACP <-> CoA + H+ + 2-methylbutyryl-ACP in the cytosol. 2-methylbutanoyl-CoA:[acyl-carrier-protein] transferase (EC 2.3.1.0), encoded by 1590_._237_._peg_._2510.
- Malonyl-acyl-carrierprotein- + 2-methylbutyryl-ACP -> CO2 + ACP + 4-methyl-3-oxo-hexanoyl-ACP in the cytosol. 4-methyl-3-oxo-hexanoyl-ACP:malonyl-[acyl-carrier-protein] C-acyltransferase (decarboxylating) (EC 2.3.1.0), encoded by (1590_._237_._peg_._2508 or 1590_._237_._peg_._377) and 1590_._237_._peg_._2512.
- Isobutyryl-CoA + ACP <-> CoA + H+ + isobutyryl-ACP in the cytosol. 2-methylpropionyl-CoA:[acyl-carrier-protein] transferase (EC 2.3.1.0), encoded by 1590_._237_._peg_._2510.
- Malonyl-acyl-carrierprotein- + isobutyryl-ACP -> CO2 + ACP + 4-methyl-3-oxo-pentanoyl-ACP in the cytosol. 2-methylpropionyl-ACP:malonyl-[acyl-carrier-protein] C-acyltransferase (decarboxylating) (EC 2.3.1.0), encoded by (1590_._237_._peg_._2508 or 1590_._237_._peg_._377) and 1590_._237_._peg_._2512.
- CoA + 2 H+ + 14-methyl-hexa-decanoyl-ACP <-> fa12coa + ACP in the cytosol. 14-methyl-hexa-decanoyl-ACP:[acyl-carrier-protein] transferase (EC 2.3.1.0), encoded by 1590_._237_._peg_._2510.
- fa12coa + 1-anteisoheptadecanoyl-sn-glycerol 3-phosphate -> CoA + H+ + 1,2-dianteisoheptadecanoyl-sn-glycerol 3-phosphate in the cytosol. anteisoheptadecanoyl-1-acylglycerol-3-phosphate O-acyltransferase (EC 2.3.1.51), no gene assigned.
- CTP + 1,2-dianteisoheptadecanoyl-sn-glycerol 3-phosphate <-> PPi + H+ + CDP-1,2-dianteisoheptadecanoylglycerol in the cytosol. anteisoheptadecanoyl-phosphatidate cytidylyltransferase (EC 2.7.7.41), encoded by 1590_._237_._peg_._196.
- Glycerol-3-phosphate + CDP-1,2-dianteisoheptadecanoylglycerol <-> CMP + Dianteisoheptadecanoylphosphatidylglycerophosphate in the cytosol. anteisoheptadecanoyl-CDPdiacylglycerol:sn-glycerol-3-phosphate 3-phosphatidyltransferase (EC 2.7.8.5), encoded by 1590_._237_._peg_._787.
- H2O + Dianteisoheptadecanoylphosphatidylglycerophosphate -> Phosphate + H+ + Dianteisoheptadecanoylphosphatidylglycerol in the cytosol. anteisoheptadecanoyl-Phosphatidylglycerophosphate phosphohydrolase (EC 3.1.3.27), no gene assigned.
- 2 Dianteisoheptadecanoylphosphatidylglycerol -> Glycerol + Anteisoheptadecanoylcardiolipin (B. subtilis) in the cytosol. anteisoheptadecanoyl-cardiolipin synthase, no gene assigned.
- H2O + Glycerophosphoglycerol <-> H+ + Glycerol-3-phosphate + Glycerol in the cytosol. Glycerophosphodiester phosphodiesterase (Glycerophosphoglycerol) (EC 3.1.4.46), encoded by 1590_._237_._peg_._2425 or 1590_._237_._peg_._2865 or 1590_._237_._peg_._2932.
- Glycerol-3-phosphate + CDP-1,2-diisopentadecanoylglycerol <-> CMP + Diisopentadecanoylphosphatidylglycerophosphate in the cytosol. isopentadecanoyl-CDPdiacylglycerol:sn-glycerol-3-phosphate 3-phosphatidyltransferase (EC 2.7.8.5), encoded by 1590_._237_._peg_._787.
- Glycerol-3-phosphate + CDP-1,2-dianteisopentadecanoylglycerol <-> CMP + Dianteisopentadecanoylphosphatidylglycerophosphate in the cytosol. anteisopentadecanoyl-CDPdiacylglycerol:sn-glycerol-3-phosphate 3-phosphatidyltransferase (EC 2.7.8.5), encoded by 1590_._237_._peg_._787.
- Glycerol-3-phosphate + CDP-1,2-dihexadecanoylglycerol <-> CMP + Phosphatidylglycerophosphate dihexadecanoyl in the cytosol. Phosphatidylglycerol synthase (n-C16:0) (EC 2.7.8.5), encoded by 1590_._237_._peg_._787.
- Glycerol-3-phosphate + CDP-1,2-dioctadec-11-enoylglycerol <-> CMP + Phosphatidylglycerophosphate dioctadec-11-enoyl in the cytosol. Phosphatidylglycerol synthase (n-C18:1) (EC 2.7.8.5), encoded by 1590_._237_._peg_._787.
- Glycerol-3-phosphate + CDP-1,2-diisohexadecanoylglycerol <-> CMP + Diisohexadecanoylphosphatidylglycerophosphate in the cytosol. isohexadecanoyl-CDPdiacylglycerol:sn-glycerol-3-phosphate 3-phosphatidyltransferase (EC 2.7.8.5), encoded by 1590_._237_._peg_._787.
- Glycerol-3-phosphate + CDP-1,2-dioctadecanoylglycerol <-> CMP + Phosphatidylglycerophosphate dioctadecanoyl in the cytosol. Phosphatidylglycerol synthase (n-C18:0) (EC 2.7.8.5), encoded by 1590_._237_._peg_._787.
- Glycerol-3-phosphate + CDP-1,2-ditetradec-7-enoylglycerol <-> CMP + Phosphatidylglycerophosphate ditetradec-7-enoyl in the cytosol. Phosphatidylglycerol synthase (n-C14:1) (EC 2.7.8.5), encoded by 1590_._237_._peg_._787.
- Glycerol-3-phosphate + CDP-1,2-ditetradecanoylglycerol <-> CMP + Phosphatidylglycerophosphate ditetradecanoyl in the cytosol. Phosphatidylglycerol synthase (n-C14:0) (EC 2.7.8.5), encoded by 1590_._237_._peg_._787.
- Glycerol-3-phosphate + CDP-1,2-diisoheptadecanoylglycerol <-> CMP + Diisoheptadecanoylphosphatidylglycerophosphate in the cytosol. isoheptadecanoyl-CDPdiacylglycerol:sn-glycerol-3-phosphate 3-phosphatidyltransferase (EC 2.7.8.5), encoded by 1590_._237_._peg_._787.
- H2O + Diisoheptadecanoylphosphatidylglycerophosphate -> Phosphate + H+ + Diisoheptadecanoylphosphatidylglycerol in the cytosol. isoheptadecanoyl-Phosphatidylglycerophosphate phosphohydrolase (EC 3.1.3.27), no gene assigned.
- 2 Diisoheptadecanoylphosphatidylglycerol -> Glycerol + Isoheptadecanoylcardiolipin (B. subtilis) in the cytosol. isoheptadecanoyl-cardiolipin synthase, no gene assigned.
- Glycerol-3-phosphate + CDP-1,2-diisotetradecanoylglycerol <-> CMP + Diisotetradecanoylphosphatidylglycerophosphate in the cytosol. isotetradecanoyl-CDPdiacylglycerol:sn-glycerol-3-phosphate 3-phosphatidyltransferase (EC 2.7.8.5), encoded by 1590_._237_._peg_._787.
- Glycerol-3-phosphate + CDP-1,2-didodecanoylglycerol <-> CMP + Phosphatidylglycerophosphate didodecanoyl in the cytosol. Phosphatidylglycerol synthase (n-C12:0) (EC 2.7.8.5), encoded by 1590_._237_._peg_._787.
- Glycerol-3-phosphate + CDP-1,2-dihexadec-9-enoylglycerol <-> CMP + Phosphatidylglycerophosphate dihexadec-9-enoyl in the cytosol. Phosphatidylglycerol synthase (n-C16:1) (EC 2.7.8.5), encoded by 1590_._237_._peg_._787.
- Glycerol-3-phosphate + fa12coa -> CoA + 1-anteisoheptadecanoyl-sn-glycerol 3-phosphate in the cytosol. anteisoheptadecanoyl-glycerol-3-phosphate O-acyltransferase (EC 2.3.1.15), no gene assigned.
- 2 H+ + Glycerol-3-phosphate + ocdca -> H2O + 2-octadecanoyl-sn-glycerol 3-phosphate in the cytosol. Lysophospholipase L2 (2-acylglycerophosphotidate, n-C18:0) (EC 3.1.1.5), no gene assigned.
- H+ + ocdca + 2-octadecanoyl-sn-glycerol 3-phosphate -> H2O + 1,2-dioctadecanoyl-sn-glycerol 3-phosphate in the cytosol. Phospholipase A1 (phosphatidate, n-C18:0) (periplasm) (EC 3.1.1.32), no gene assigned.
- CTP + 1,2-dioctadecanoyl-sn-glycerol 3-phosphate <-> PPi + H+ + CDP-1,2-dioctadecanoylglycerol in the cytosol. CDP-diacylglycerol synthetase (n-C18:0) (EC 2.7.7.41), encoded by 1590_._237_._peg_._196.
- ADP + 1,2-dioctadecanoyl-sn-glycerol 3-phosphate -> ATP + 1,2-Diacyl-sn-glycerol dioctadecanoyl in the cytosol. diacylglycerol kinase (n-C18:0) (EC 2.7.1.107), no gene assigned.
- UDP-glucose + 1,2-Diacyl-sn-glycerol dioctadecanoyl -> UDP + Monoglucosyl-1,2 distearoylglycerol in the cytosol. stearoyl-UDP-glucosyltransferase (monoglucosyl), no gene assigned.
- UDP-glucose + Monoglucosyl-1,2 distearoylglycerol -> UDP + Diglucosyl-1,2 distearoylglycerol in the cytosol. stearoyl-UDP-glucosyltransferase (diglucosyl), no gene assigned.
- 24 CDPglycerol + Diglucosyl-1,2 distearoylglycerol -> 24 CMP + 24 H+ + Stearoyllipoteichoic acid (n=24), linked, unsubstituted in the cytosol. stearoyl-lipoteichoic acid synthesis (n=24), linked, unsubstituted (EC 2.7.8.12), no gene assigned.
- 24 UDP-glucose + Stearoyllipoteichoic acid (n=24), linked, unsubstituted <-> 24 UDP + Stearoyllipoteichoic acid (n=24), linked, glucose substituted in the cytosol. stearoyl-lipoteichoic acid synthesis (n=24), linked, glucose substituted (EC 2.4.1.52), encoded by 1590_._237_._peg_._1490 or 1590_._237_._peg_._2914 or 1590_._237_._peg_._2915 or 1590_._237_._peg_._2916.
- 24 ATP + 24 D-Alanine + Stearoyllipoteichoic acid (n=24), linked, unsubstituted -> 24 PPi + 24 AMP + 48 H+ + Stearoyllipoteichoic acid (n=24), linked, D-alanine substituted in the cytosol. stearoyl-lipoteichoic acid synthesis (n=24), unlinked, D-alanine substituted, encoded by 1590_._237_._peg_._224.
- 24 UDP-N-acetylglucosamine + Stearoyllipoteichoic acid (n=24), linked, unsubstituted -> 24 UDP + Stearoyllipoteichoic acid (n=24), linked, N-acetyl-D-glucosamine in the cytosol. stearoyl-lipoteichoic acid synthesis (n=24), linked, N-acetylglucosamine substituted (EC 2.7.8.-), no gene assigned.
- Glycerol-3-phosphate + fa11coa -> CoA + 1-isoheptadecanoyl-sn-glycerol 3-phosphate in the cytosol. isoheptadecanoyl-glycerol-3-phosphate O-acyltransferase (EC 2.3.1.15), no gene assigned.
- fa11coa + 1-isoheptadecanoyl-sn-glycerol 3-phosphate -> CoA + H+ + 1,2-diisoheptadecanoyl-sn-glycerol 3-phosphate in the cytosol. isoheptadecanoyl-1-acylglycerol-3-phosphate O-acyltransferase (EC 2.3.1.51), no gene assigned.
- CTP + 1,2-diisoheptadecanoyl-sn-glycerol 3-phosphate <-> PPi + H+ + CDP-1,2-diisoheptadecanoylglycerol in the cytosol. isoheptadecanoyl-phosphatidate cytidylyltransferase (EC 2.7.7.41), encoded by 1590_._237_._peg_._196.
- L-Serine + CDP-1,2-diisoheptadecanoylglycerol -> CMP + 2 H+ + Diisoheptadecanoylphosphatidylserine in the cytosol. isoheptadecanoyl-CDPdiacylglycerol-serine O-phosphatidyltransferase (EC 2.7.8.8), no gene assigned.
- 2 H+ + Diisoheptadecanoylphosphatidylserine -> CO2 + Diisoheptadecanoylphosphatidylethanolamine in the cytosol. isoheptadecanoyl-phosphatidylserine decarboxylase (EC 4.1.1.65), no gene assigned.
- ADP + 1,2-diisoheptadecanoyl-sn-glycerol 3-phosphate -> ATP + 1,2-Diisoheptadecanoyl-sn-glycerol in the cytosol. isoheptadecanoyl-Diacylglycerol kinase (EC 2.7.1.107), no gene assigned.
- UDP-glucose + 1,2-Diisoheptadecanoyl-sn-glycerol -> UDP + Monoglucosyl-1,2 diisoheptadecanoylglycerol in the cytosol. isoheptadecanoyl-UDP-glucosyltransferase (monoglucosyl), no gene assigned.
- UDP-glucose + Monoglucosyl-1,2 diisoheptadecanoylglycerol -> UDP + Diglucosyl-1,2 diisoheptadecanoylglycerol in the cytosol. isoheptadecanoyl-UDP-glucosyltransferase (diglucosyl), no gene assigned.
- 24 CDPglycerol + Diglucosyl-1,2 diisoheptadecanoylglycerol -> 24 CMP + 24 H+ + Isoheptadecanoyllipoteichoic acid (n=24), linked, unsubstituted in the cytosol. isoheptadecanoyl-lipoteichoic acid synthesis (n=24), linked, unsubstituted (EC 2.7.8.12), no gene assigned.
- 24 UDP-glucose + Isoheptadecanoyllipoteichoic acid (n=24), linked, unsubstituted <-> 24 UDP + Isoheptadecanoyllipoteichoic acid (n=24), linked, glucose substituted in the cytosol. isoheptadecanoyl-lipoteichoic acid synthesis (n=24), linked, glucose substituted (EC 2.4.1.52), encoded by 1590_._237_._peg_._1490 or 1590_._237_._peg_._2914 or 1590_._237_._peg_._2915 or 1590_._237_._peg_._2916.
- 24 ATP + 24 D-Alanine + Isoheptadecanoyllipoteichoic acid (n=24), linked, unsubstituted -> 24 PPi + 24 AMP + 48 H+ + Isoheptadecanoyllipoteichoic acid (n=24), linked, D-alanine substituted in the cytosol. isoheptadecanoyl-lipoteichoic acid synthesis (n=24), unlinked, D-alanine substituted, encoded by 1590_._237_._peg_._224.
- 24 UDP-N-acetylglucosamine + Isoheptadecanoyllipoteichoic acid (n=24), linked, unsubstituted -> 24 UDP + Isoheptadecanoyllipoteichoic acid (n=24), linked, N-acetyl-D-glucosamine in the cytosol. isoheptadecanoyl-lipoteichoic acid synthesis (n=24), linked, N-acetylglucosamine substituted (EC 2.7.8.-), no gene assigned.
- L-Serine + CDP-1,2-dianteisoheptadecanoylglycerol -> CMP + 2 H+ + Dianteisoheptadecanoylphosphatidylserine in the cytosol. anteisoheptadecanoyl-CDPdiacylglycerol-serine O-phosphatidyltransferase (EC 2.7.8.8), no gene assigned.
- 2 H+ + Dianteisoheptadecanoylphosphatidylserine -> CO2 + Dianteisoheptadecanoylphosphatidylethanolamine in the cytosol. anteisoheptadecanoyl-phosphatidylserine decarboxylase (EC 4.1.1.65), no gene assigned.
- ADP + 1,2-dianteisoheptadecanoyl-sn-glycerol 3-phosphate -> ATP + 1,2-Dianteisoheptadecanoyl-sn-glycerol in the cytosol. anteisoheptadecanoyl-Diacylglycerol kinase (EC 2.7.1.107), no gene assigned.
- UDP-glucose + 1,2-Dianteisoheptadecanoyl-sn-glycerol -> UDP + Monoglucosyl-1,2 dianteisoheptadecanoylglycerol in the cytosol. anteisoheptadecanoyl-UDP-glucosyltransferase (monoglucosyl), no gene assigned.
- UDP-glucose + Monoglucosyl-1,2 dianteisoheptadecanoylglycerol -> UDP + Diglucosyl-1,2 dianteisoheptadecanoylglycerol in the cytosol. anteisoheptadecanoyl-UDP-glucosyltransferase (diglucosyl), no gene assigned.
- 24 CDPglycerol + Diglucosyl-1,2 dianteisoheptadecanoylglycerol -> 24 CMP + 24 H+ + Anteisoheptadecanoyllipoteichoic acid (n=24), linked, unsubstituted in the cytosol. anteisoheptadecanoyl-lipoteichoic acid synthesis (n=24), linked, unsubstituted (EC 2.7.8.12), no gene assigned.
- 24 UDP-glucose + Anteisoheptadecanoyllipoteichoic acid (n=24), linked, unsubstituted <-> 24 UDP + Anteisoheptadecanoyllipoteichoic acid (n=24), linked, glucose substituted in the cytosol. anteisoheptadecanoyl-lipoteichoic acid synthesis (n=24), linked, glucose substituted (EC 2.4.1.52), encoded by 1590_._237_._peg_._1490 or 1590_._237_._peg_._2914 or 1590_._237_._peg_._2915 or 1590_._237_._peg_._2916.
- 24 ATP + 24 D-Alanine + Anteisoheptadecanoyllipoteichoic acid (n=24), linked, unsubstituted -> 24 PPi + 24 AMP + 48 H+ + Anteisoheptadecanoyllipoteichoic acid (n=24), linked, D-alanine substituted in the cytosol. anteisoheptadecanoyl-lipoteichoic acid synthesis (n=24), unlinked, D-alanine substituted, encoded by 1590_._237_._peg_._224.
- 24 UDP-N-acetylglucosamine + Anteisoheptadecanoyllipoteichoic acid (n=24), linked, unsubstituted -> 24 UDP + Anteisoheptadecanoyllipoteichoic acid (n=24), linked, N-acetyl-D-glucosamine in the cytosol. anteisoheptadecanoyl-lipoteichoic acid synthesis (n=24), linked, N-acetylglucosamine substituted (EC 2.7.8.-), no gene assigned.
- CoA + 2 H+ + 12-methyl-tetra-decanoyl-ACP <-> fa4coa + ACP in the cytosol. 12-methyl-tetra-decanoyl-ACP:[acyl-carrier-protein] transferase (EC 2.3.1.0), encoded by 1590_._237_._peg_._2510.
- CoA + 2 H+ + 12-methyl-tridecanoyl-ACP <-> fa1coa + ACP in the cytosol. 12-methyl-tridecanoyl-ACP:[acyl-carrier-protein] transferase (EC 2.3.1.0), encoded by 1590_._237_._peg_._2510.
- CoA + 2 H+ + 15-methyl-hexa-decanoyl-ACP <-> fa11coa + ACP in the cytosol. 15-methyl-hexa-decanoyl-ACP:[acyl-carrier-protein] transferase (EC 2.3.1.0), encoded by 1590_._237_._peg_._2510.
- CoA + 2 H+ + 14-methyl-pentadecanoyl-ACP <-> fa6coa + ACP in the cytosol. 14-methyl-pentadecanoyl-ACP:[acyl-carrier-protein] transferase (EC 2.3.1.0), encoded by 1590_._237_._peg_._2510.
- Isovaleryl-CoA + ACP <-> CoA + H+ + isovaleryl-ACP in the cytosol. 3-methylbutanoyl-CoA:[acyl-carrier-protein] transferase (EC 2.3.1.0), encoded by 1590_._237_._peg_._2510.
- Malonyl-acyl-carrierprotein- + isovaleryl-ACP -> CO2 + ACP + 5-methyl-3-oxo-hexanoyl-ACP in the cytosol. 3-methylbutanoyl-ACP:malonyl-[acyl-carrier-protein] C-acyltransferase (decarboxylating) (EC 2.3.1.0), encoded by (1590_._237_._peg_._2508 or 1590_._237_._peg_._377) and 1590_._237_._peg_._2512.
- NADPH + H+ + 5-methyl-3-oxo-hexanoyl-ACP -> NADP + 5-methyl-3-hydroxy-hexanoyl-ACP in the cytosol. 5-methyl-3-oxo-hexanoyl-ACP:NADP+ oxidoreductase (EC 1.1.1.0), no gene assigned.
- 5-methyl-3-hydroxy-hexanoyl-ACP -> H2O + 5-methyl-trans-hex-2-enoyl-ACP in the cytosol. 5-methyl-3-hydroxy-hexanoyl-ACP hydro-lyase (EC 4.2.1.0), no gene assigned.
- NADH + H+ + 5-methyl-trans-hex-2-enoyl-ACP -> NAD + 5-methyl-hexanoyl-ACP in the cytosol. 5-methyl-trans-hex-2-enoyl-ACP:NAD+ oxidoreductase (A-specific) (EC 1.3.1.0), encoded by 1590_._237_._peg_._2518.
- Malonyl-acyl-carrierprotein- + 5-methyl-hexanoyl-ACP -> CO2 + ACP + 7-methyl-3-oxo-octanoyl-ACP in the cytosol. 5-methyl-hexanoyl-ACP:malonyl-[acyl-carrier-protein] C-acyltransferase (decarboxylating) (EC 2.3.1.0), encoded by (1590_._237_._peg_._2508 or 1590_._237_._peg_._377) and 1590_._237_._peg_._2512.
- NADPH + H+ + 7-methyl-3-oxo-octanoyl-ACP -> NADP + 7-methyl-3-hydroxy-octanoyl-ACP in the cytosol. 7-methyl-3-oxo-octanoyl-ACP:NADP+ oxidoreductase (EC 1.1.1.0), no gene assigned.
- 7-methyl-3-hydroxy-octanoyl-ACP -> H2O + 7-methyl-trans-oct-2-enoyl-ACP in the cytosol. 7-methyl-3-hydroxy-octanoyl-ACP hydro-lyase (EC 4.2.1.0), no gene assigned.
- NADH + H+ + 7-methyl-trans-oct-2-enoyl-ACP -> NAD + 7-methyl-octanoyl-ACP in the cytosol. 7-methyl-trans-oct-2-enoyl-ACP:NAD+ oxidoreductase (A-specific) (EC 1.3.1.0), encoded by 1590_._237_._peg_._2518.
- Malonyl-acyl-carrierprotein- + 7-methyl-octanoyl-ACP -> CO2 + ACP + 9-methyl-3-oxo-decanoyl-ACP in the cytosol. 7-methyl-octanoyl-ACP:malonyl-[acyl-carrier-protein] C-acyltransferase (decarboxylating) (EC 2.3.1.0), encoded by (1590_._237_._peg_._2508 or 1590_._237_._peg_._377) and 1590_._237_._peg_._2512.
- NADPH + H+ + 9-methyl-3-oxo-decanoyl-ACP -> NADP + 9-methyl-3-hydroxy-decanoyl-ACP in the cytosol. 9-methyl-3-oxo-decanoyl-ACP:NADP+ oxidoreductase (EC 1.1.1.0), no gene assigned.
- 9-methyl-3-hydroxy-decanoyl-ACP -> H2O + 9-methyl-trans-dec-2-enoyl-ACP in the cytosol. 9-methyl-3-hydroxy-decanoyl-ACP hydro-lyase (EC 4.2.1.0), no gene assigned.
- NADH + H+ + 9-methyl-trans-dec-2-enoyl-ACP -> NAD + 9-methyl-decanoyl-ACP in the cytosol. 9-methyl-trans-dec-2-enoyl-ACP:NAD+ oxidoreductase (A-specific) (EC 1.3.1.0), encoded by 1590_._237_._peg_._2518.
- Malonyl-acyl-carrierprotein- + 9-methyl-decanoyl-ACP -> CO2 + ACP + 11-methyl-3-oxo-dodecanoyl-ACP in the cytosol. 9-methyl-decanoyl-ACP:malonyl-[acyl-carrier-protein] C-acyltransferase (decarboxylating) (EC 2.3.1.0), encoded by (1590_._237_._peg_._2508 or 1590_._237_._peg_._377) and 1590_._237_._peg_._2512.
- NADPH + H+ + 11-methyl-3-oxo-dodecanoyl-ACP -> NADP + 11-methyl-3-hydroxy-dodecanoyl-ACP in the cytosol. 11-methyl-3-oxo-dodecanoyl-ACP:NADP+ oxidoreductase (EC 1.1.1.0), no gene assigned.
- 11-methyl-3-hydroxy-dodecanoyl-ACP -> H2O + 11-methyl-trans-dodec-2-enoyl-ACP in the cytosol. 11-methyl-3-hydroxy-dodecanoyl-ACP hydro-lyase (EC 4.2.1.0), no gene assigned.
- NADH + H+ + 11-methyl-trans-dodec-2-enoyl-ACP -> NAD + 11-methyl-dodecanoyl-ACP in the cytosol. 11-methyl-trans-dodec-2-enoyl-ACP:NAD+ oxidoreductase (A-specific) (EC 1.3.1.0), encoded by 1590_._237_._peg_._2518.
- Malonyl-acyl-carrierprotein- + 11-methyl-dodecanoyl-ACP -> CO2 + ACP + 13-methyl-3-oxo-tetra-decanoyl-ACP in the cytosol. 11-methyl-dodecanoyl-ACP:malonyl-[acyl-carrier-protein] C-acyltransferase (decarboxylating) (EC 2.3.1.0), encoded by (1590_._237_._peg_._2508 or 1590_._237_._peg_._377) and 1590_._237_._peg_._2512.
- NADPH + H+ + 13-methyl-3-oxo-tetra-decanoyl-ACP -> NADP + 13-methyl-3-hydroxy-tetra-decanoyl-ACP in the cytosol. 13-methyl-3-oxo-tetra-decanoyl-ACP:NADP+ oxidoreductase (EC 1.1.1.0), no gene assigned.
- 13-methyl-3-hydroxy-tetra-decanoyl-ACP -> H2O + 13-methyl-trans-tetra-dec-2-enoyl-ACP in the cytosol. 13-methyl-3-hydroxy-tetra-decanoyl-ACP hydro-lyase (EC 4.2.1.0), no gene assigned.
- NADH + H+ + 13-methyl-trans-tetra-dec-2-enoyl-ACP -> NAD + 13-methyl-tetra-decanoyl-ACP in the cytosol. 13-methyl-trans-tetra-dec-2-enoyl-ACP:NAD+ oxidoreductase (A-specific) (EC 1.3.1.0), encoded by 1590_._237_._peg_._2518.
- Malonyl-acyl-carrierprotein- + 13-methyl-tetra-decanoyl-ACP -> CO2 + ACP + 15-methyl-3-oxo-hexa-decanoyl-ACP in the cytosol. 13-methyl-tetra-decanoyl-ACP:malonyl-[acyl-carrier-protein] C-acyltransferase (decarboxylating) (EC 2.3.1.0), encoded by (1590_._237_._peg_._2508 or 1590_._237_._peg_._377) and 1590_._237_._peg_._2512.
- NADPH + H+ + 15-methyl-3-oxo-hexa-decanoyl-ACP -> NADP + 15-methyl-3-hydroxy-hexa-decanoyl-ACP in the cytosol. 15-methyl-3-oxo-hexa-decanoyl-ACP:NADP+ oxidoreductase (EC 1.1.1.0), no gene assigned.
- 15-methyl-3-hydroxy-hexa-decanoyl-ACP -> H2O + 15-methyl-trans-hexa-dec-2-enoyl-ACP in the cytosol. 15-methyl-3-hydroxy-hexa-decanoyl-ACP hydro-lyase (EC 4.2.1.0), no gene assigned.
- NADH + H+ + 15-methyl-trans-hexa-dec-2-enoyl-ACP -> NAD + 15-methyl-hexa-decanoyl-ACP in the cytosol. 15-methyl-trans-hexa-dec-2-enoyl-ACP:NAD+ oxidoreductase (A-specific) (EC 1.3.1.0), encoded by 1590_._237_._peg_._2518.
- NADPH + H+ + 4-methyl-3-oxo-hexanoyl-ACP -> NADP + 4-methyl-3-hydroxy-hexanoyl-ACP in the cytosol. 4-methyl-3-oxo-hexanoyl-ACP:NADP+ oxidoreductase (EC 1.1.1.0), no gene assigned.
- 4-methyl-3-hydroxy-hexanoyl-ACP -> H2O + 4-methyl-trans-hex-2-enoyl-ACP in the cytosol. 4-methyl-3-hydroxy-hexanoyl-ACP hydro-lyase (EC 4.2.1.0), no gene assigned.
- NADH + H+ + 4-methyl-trans-hex-2-enoyl-ACP -> NAD + 4-methyl-hexanoyl-ACP in the cytosol. 4-methyl-trans-hex-2-enoyl-ACP:NAD+ oxidoreductase (A-specific) (EC 1.3.1.0), encoded by 1590_._237_._peg_._2518.
- Malonyl-acyl-carrierprotein- + 4-methyl-hexanoyl-ACP -> CO2 + ACP + 6-methyl-3-oxo-octanoyl-ACP in the cytosol. 4-methyl-hexanoyl-ACP:malonyl-[acyl-carrier-protein] C-acyltransferase (decarboxylating) (EC 2.3.1.0), encoded by (1590_._237_._peg_._2508 or 1590_._237_._peg_._377) and 1590_._237_._peg_._2512.
- NADPH + H+ + 6-methyl-3-oxo-octanoyl-ACP -> NADP + 6-methyl-3-hydroxy-octanoyl-ACP in the cytosol. 6-methyl-3-oxo-octanoyl-ACP:NADP+ oxidoreductase (EC 1.1.1.0), no gene assigned.
- 6-methyl-3-hydroxy-octanoyl-ACP -> H2O + 6-methyl-trans-oct-2-enoyl-ACP in the cytosol. 6-methyl-3-hydroxy-octanoyl-ACP hydro-lyase (EC 4.2.1.0), no gene assigned.
- NADH + H+ + 6-methyl-trans-oct-2-enoyl-ACP -> NAD + 6-methyl-octanoyl-ACP in the cytosol. 6-methyl-trans-oct-2-enoyl-ACP:NAD+ oxidoreductase (A-specific) (EC 1.3.1.0), encoded by 1590_._237_._peg_._2518.
- Malonyl-acyl-carrierprotein- + 6-methyl-octanoyl-ACP -> CO2 + ACP + 8-methyl-3-oxo-decanoyl-ACP in the cytosol. 6-methyl-octanoyl-ACP:malonyl-[acyl-carrier-protein] C-acyltransferase (decarboxylating) (EC 2.3.1.0), encoded by (1590_._237_._peg_._2508 or 1590_._237_._peg_._377) and 1590_._237_._peg_._2512.
- NADPH + H+ + 8-methyl-3-oxo-decanoyl-ACP -> NADP + 8-methyl-3-hydroxy-decanoyl-ACP in the cytosol. 8-methyl-3-oxo-decanoyl-ACP:NADP+ oxidoreductase (EC 1.1.1.0), no gene assigned.
- 8-methyl-3-hydroxy-decanoyl-ACP -> H2O + 8-methyl-trans-dec-2-enoyl-ACP in the cytosol. 8-methyl-3-hydroxy-decanoyl-ACP hydro-lyase (EC 4.2.1.0), no gene assigned.
- NADH + H+ + 8-methyl-trans-dec-2-enoyl-ACP -> NAD + 8-methyl-decanoyl-ACP in the cytosol. 8-methyl-trans-dec-2-enoyl-ACP:NAD+ oxidoreductase (A-specific) (EC 1.3.1.0), encoded by 1590_._237_._peg_._2518.
- Malonyl-acyl-carrierprotein- + 8-methyl-decanoyl-ACP -> CO2 + ACP + 10-methyl-3-oxo-dodecanoyl-ACP in the cytosol. 8-methyl-decanoyl-ACP:malonyl-[acyl-carrier-protein] C-acyltransferase (decarboxylating) (EC 2.3.1.0), encoded by (1590_._237_._peg_._2508 or 1590_._237_._peg_._377) and 1590_._237_._peg_._2512.
- NADPH + H+ + 10-methyl-3-oxo-dodecanoyl-ACP -> NADP + 10-methyl-3-hydroxy-dodecanoyl-ACP in the cytosol. 10-methyl-3-oxo-dodecanoyl-ACP:NADP+ oxidoreductase (EC 1.1.1.0), no gene assigned.
- 10-methyl-3-hydroxy-dodecanoyl-ACP -> H2O + 10-methyl-trans-dodec-2-enoyl-ACP in the cytosol. 10-methyl-3-hydroxy-dodecanoyl-ACP hydro-lyase (EC 4.2.1.0), no gene assigned.
- NADH + H+ + 10-methyl-trans-dodec-2-enoyl-ACP -> NAD + 10-methyl-dodecanoyl-ACP in the cytosol. 10-methyl-trans-dodec-2-enoyl-ACP:NAD+ oxidoreductase (A-specific) (EC 1.3.1.0), encoded by 1590_._237_._peg_._2518.
- Malonyl-acyl-carrierprotein- + 10-methyl-dodecanoyl-ACP -> CO2 + ACP + 12-methyl-3-oxo-tetra-decanoyl-ACP in the cytosol. 10-methyl-dodecanoyl-ACP:malonyl-[acyl-carrier-protein] C-acyltransferase (decarboxylating) (EC 2.3.1.0), encoded by (1590_._237_._peg_._2508 or 1590_._237_._peg_._377) and 1590_._237_._peg_._2512.
- NADPH + H+ + 12-methyl-3-oxo-tetra-decanoyl-ACP -> NADP + 12-methyl-3-hydroxy-tetra-decanoyl-ACP in the cytosol. 12-methyl-3-oxo-tetra-decanoyl-ACP:NADP+ oxidoreductase (EC 1.1.1.0), no gene assigned.
- 12-methyl-3-hydroxy-tetra-decanoyl-ACP -> H2O + 12-methyl-trans-tetra-dec-2-enoyl-ACP in the cytosol. 12-methyl-3-hydroxy-tetra-decanoyl-ACP hydro-lyase (EC 4.2.1.0), no gene assigned.
- NADH + H+ + 12-methyl-trans-tetra-dec-2-enoyl-ACP -> NAD + 12-methyl-tetra-decanoyl-ACP in the cytosol. 12-methyl-trans-tetra-dec-2-enoyl-ACP:NAD+ oxidoreductase (A-specific) (EC 1.3.1.0), encoded by 1590_._237_._peg_._2518.